One subsystem of 1944646.3 (emmamglass/ProbioticsAndWomensHealth), a genome-scale metabolic model of Phoenicibacter congonensis: 18 reactions and 15 genes.
The model file names no subsystems; reactions are grouped by the subsystem or pathway that their identifiers have in BiGG, VMH, KEGG or MetaCyc, so a group may be only a fragment of its pathway.
Gene identifiers with a prefix, such as lbw:C3V36_14425, appear to be sequence matches in KEGG and can belong to other species.

reaction | equation | compartment | EC | gene rule | PMID
L-Cystine L-Cysteine-Lyase (Deaminating) | L-Cystine + H2O ⇌ Thiocysteine + NH3 + Pyruvate | cytosol | 4.4.1.1, 4.4.1.8 | lbw:C3V36_14425 or lacy:A4V08_11790 | -
3-Mercaptopyruvate:cyanide sulfurtransferase | Mercaptopyruvate + Sulfite ⇌ Pyruvate + H2S2O3 | cytosol | 2.8.1.2 | ipo:Ilyop_2771 | -
3-Sulfolactate Bisulfite-Lyase | (2R)-3-Sulfolactate ⇌ Pyruvate + Sulfite | cytosol | 4.4.1.24 | dku:Desku_3257 or dsy:DSY0966 | -
Beta-cystathionase | (2R)-2-azaniumyl-4-{[(2R)-2-azaniumyl-2-carboxylatoethyl]sulfanyl}butanoate + H2O → Homocysteine + NH3 + Pyruvate | cytosol | 4.4.1.8 | lbw:C3V36_14425 or lacy:A4V08_11790 | -
5-Methyltetrahydrofolate:L-homocysteine S-methyltransferase | 5-Methyltetrahydrofolate + Homocysteine ⇌ L-Methionine + Tetrahydrofolate | cytosol | 2.1.1.13 | aeq:AEQU_2216 | -
Methionine Adenosyltransferase | H2O + ATP + L-Methionine → Phosphate + PPi + S-Adenosyl-L-methionine + H+ | cytosol | 2.5.1.6 | shi:Shel_09870 | -
5-Methyltetrahydropteroyltriglutamate---Homocysteine S-Methyltransferase | Homocysteine + 5-Methyltetrahydropteroyltri-L-glutamate → L-Methionine + Tetrahydropteroyltri-L-glutamate | cytosol | 2.1.1.14 | mdv:C5Q96_04860 | -
S-Adenosyl-L-homocysteine homocysteinylribohydrolase | H2O + S-Adenosyl-homocysteine ⇌ S-Ribosylhomocysteine + Adenine | cytosol | 3.2.2.9 | hsd:SD1D_0059 | -
5'-methylthioadenosine nucleosidase | H2O + 5-Methylthioadenosine ⇌ 5-Methylthio-D-ribose + Adenine | cytosol | 3.2.2.16, 3.2.2.9 | hsd:SD1D_0059 | -
S-(5-deoxy-D-ribos-5-yl)-L-homocysteine homocysteine-lyase[(4S)-4,5-dihydroxypentan-2,3-dione-forming] | S-Ribosylhomocysteine → N-(3-Oxododecanoyl)homoserine lactone + Homocysteine | cytosol | 4.4.1.21 | ccel:CCDG5_1555 | -
Serine Acetyltransferase | Acetyl-CoA + L-Serine ⇌ CoA + O-Acetyl-L-serine | cytosol | 2.3.1.30 | sij:SCIP_1405 | -
Cysteine Synthase | H2S + O-Acetyl-L-serine → Acetate + L-Cysteine | cytosol | 2.5.1.47, 2.5.1.65 | fpr:FP2_22970 | -
L-Cysteine Hydrogen-Sulfide-Lyase (Deaminating; Pyruvate-Forming) | L-Cysteine + H2O → NH3 + Pyruvate + H+ + H2S | cytosol | 4.1.99.1, 4.4.1.1, 4.4.1.28 | lbw:C3V36_14425 or lacy:A4V08_11790 | -
O-Acetyl-L-Homoserine:Hydrogen Sulfide S-(3-Amino-3-Carboxypropyl)Transferase | O-Acetyl-L-homoserine + H2S → Acetate + Homocysteine | cytosol | 2.5.1.49, 4.2.99.10 | aeq:AEQU_1955 | -
CGT | L-Glutamate + Mercaptopyruvate ⇌ 2-Oxoglutarate + L-Cysteine | cytosol | 2.6.1.1, 2.6.1.3 | aeq:AEQU_0387 | -
L-Cysteate:2-oxoglutarate aminotransferase | L-Cysteate + 2-Oxoglutarate ⇌ 3-Sulfopyruvate + L-Glutamate | cytosol | 2.6.1.1 | aeq:AEQU_0387 | -
3-Sulfino-L-Alanine:2-Oxoglutarate Aminotransferase | 3-Sulfinoalanine + 2-Oxoglutarate ⇌ 3-Sulfinopyruvate + L-Glutamate | cytosol | 2.6.1.1 | aeq:AEQU_0387 | -
3-Mercaptolactate:NAD+ oxidoreductase | 3-Mercaptolactate + NAD ⇌ NADH + H+ + Mercaptopyruvate | cytosol | 1.1.1.27 | gpa:GPA_06890 | -

Subsystem: Cysteine and methionine metabolism